One subsystem of allOutput (diCenzo-GC/S_meliloti_pSymA_swapping), a genome-scale metabolic model of an organism or community that the file does not name: 19 reactions and 20 genes.
The model file names no subsystems; reactions are grouped by the subsystem or pathway that their identifiers have in BiGG, VMH, KEGG or MetaCyc, so a group may be only a fragment of its pathway.

reaction | equation | compartment | EC | gene rule | PMID
Phosphoenolpyruvate:D-erythrose-4-phosphate | H2O + Phosphoenolpyruvate + D-Erythrose4-phosphate → H+ + Phosphate + DAHP | cytosol | 2.5.1.54, 4.1.2.15 | smc00155 | -
2-Dehydro-3-deoxy-D-arabino-heptonate 7-phosphate phosphate-lyase | DAHP → H+ + Phosphate + 5-Dehydroquinate | cytosol | 4.2.3.4 | smc00696 | -
3-Dehydroquinate hydro-lyase | 5-Dehydroquinate → H2O + 3-Dehydroshikimate | cytosol | 4.2.1.10 | smc01343 | -
Shikimate:NADP+ 5-oxidoreductase | NADP + Shikimate ⇌ H+ + NADPH + 3-Dehydroshikimate | cytosol | 1.1.1.25, 1.1.1.282 | smc02791 or smb20037 | -
L-Aspartate:2-oxoglutarate aminotransferase | Oxaloacetate + Pretyrosine ⇌ L-Aspartate + Prephenate | cytosol | 2.6.1.57, 2.6.1.78 | smc02393 or smc00710 or sma0387 | -
Prephenate hydro-lyase (decarboxylating) | H+ + Prephenate → CO2 + H2O + Phenylpyruvate | cytosol | 4.2.1.51, 4.2.1.91 | smc02899 | -
Prephenate:NADP+ oxidoreductase(decarboxylating) | NADP + Prephenate → CO2 + NADPH + p-hydroxyphenylpyruvate | cytosol | 1.3.1.13 | smc00711 | -
Prephenate:NAD+ oxidoreductase(decarboxylating) | NAD + Prephenate → CO2 + NADH + p-hydroxyphenylpyruvate | cytosol | 1.3.1.12 | smc00711 | -
ATP:shikimate 3-phosphotransferase | ATP + Shikimate ⇌ ADP + 3-phosphoshikimate | cytosol | 2.7.1.71 | smc00695 | -
Phosphoenolpyruvate:3-phosphoshikimate | Phosphoenolpyruvate + 3-phosphoshikimate → H+ + Phosphate + 5-O--1-Carboxyvinyl-3-phosphoshikimate | cytosol | 2.5.1.19 | smc00333 | -
5-O-(1-Carboxyvinyl)-3-phosphoshikimate phosphate-lyase | 5-O--1-Carboxyvinyl-3-phosphoshikimate → H+ + Phosphate + Chorismate | cytosol | 4.2.3.5 | smc00007 | -
Chorismate pyruvate-lyase (amino-accepting) | NH3 + Chorismate → H+ + H2O + Pyruvate + Anthranilate | cytosol | 4.1.3.27 | smc02725 and smc02725 | -
N-(5-Phospho-D-ribosyl)anthranilate:pyrophosphate | PRPP + Anthranilate → PPi + N-5-phosphoribosyl-anthranilate | cytosol | 2.4.2.18 | smc00235 | -
N-(5-Phospho-beta-D-ribosyl)anthranilate ketol-isomerase | N-5-phosphoribosyl-anthranilate ⇌ 1-(2-carboxyphenylamino)-1-deoxyribulose 5-phosphate | cytosol | 5.3.1.24 | smc02767 | -
1-(2-Carboxyphenylamino)-1-deoxy-D-ribulose-5-phosphate | H+ + 1-(2-carboxyphenylamino)-1-deoxyribulose 5-phosphate → CO2 + H2O + Indoleglycerol phosphate | cytosol | 4.1.1.48 | smc00236 | -
(1S,2R)-1-C-(indol-3-yl)glycerol 3-phosphate | Indoleglycerol phosphate ⇌ Glyceraldehyde3-phosphate + indol | cytosol | 4.1.2.8, 4.2.1.20 | smc02765 and smc02766 | -
L-Serine hydro-lyase (adding indoleglycerol-phosphate) | L-Serine + indol → H2O + L-Tryptophan | cytosol | 4.2.1.122, 4.2.1.20 | smc02765 and smc02766 | -
Chorismate pyruvate-lyase (amino-accepting) | L-Glutamine + Chorismate → H+ + L-Glutamate + Pyruvate + Anthranilate | cytosol | 4.1.3.27 | smc02725 and smc02725 | -
Chorismate pyruvatemutase | Chorismate → Prephenate | cytosol | 5.4.99.5 | smc03858 | -

Subsystem: Phenylalanine, tyrosine and tryptophan biosynthesis